One subsystem of Path2Models BMID000000141982, a genome-scale metabolic model of Wolinella succinogenes (strain ATCC 29543 / DSM 1740 / LMG 7466 / NCTC 11488 / FDC 602W): 27 reactions and 18 genes.
The model assigns no subsystems; reactions are grouped by the KEGG pathway of their KEGG reaction, so a group may be only a fragment of its pathway. Arrows are two-way because the pipeline did not curate directions.

reaction | equation | compartment | EC | gene rule | PMID
ATP:L-aspartate 4-phosphotransferase | ATP + L-aspartate(1-) <=> 4-phosphonato-L-aspartic acid(2-) + ADP | intracellular | 2.7.2.4 | WS1729 | -
L-Aspartate-4-semialdehyde:NADP+ oxidoreductase (phosphorylating) | H(+) + 4-phosphonato-L-aspartic acid(2-) + NADPH <=> L-aspartate 4-semialdehyde + NADP(+) + phosphate | intracellular | 1.2.1.11 | WS0368 | -
L-Homoserine:NAD+ oxidoreductase | H(+) + NADH(2-) + L-aspartate 4-semialdehyde <=> L-homoserine zwitterion + NAD(+) | intracellular | 1.1.1.3 | WS0450 | -
L-homoserine:NADP+ oxidoreductase | H(+) + L-aspartate 4-semialdehyde + NADPH <=> L-homoserine zwitterion + NADP(+) | intracellular | 1.1.1.3 | WS0450 | -
Acetyl-CoA:L-homoserine O-acetyltransferase | CoA + O-acetyl-L-homoserine zwitterion <=> acetyl-CoA(4-) + L-homoserine zwitterion | intracellular | 2.3.1.31 | WS1893 | -
acetyl-CoA:L-serine O-acetyltransferase | CoA + O-acetyl-L-serine zwitterion <=> acetyl-CoA(4-) + L-serine | intracellular | 2.3.1.30 | WS0553 | -
ATP:S5-methyl-5-thio-D-ribose 1-phosphotransferase | H(+) + S-methyl-5-thio-alpha-D-ribose 1-phosphate(2-) + ADP <=> ATP + 5-S-methyl-5-thio-alpha-D-ribofuranose | intracellular | 2.7.1.100 | WS0654 | -
Methylthioadenosine methylthioribohydrolase | adenine + 5-S-methyl-5-thio-alpha-D-ribofuranose <=> 5'-S-methyl-5'-thioadenosine + H2O | intracellular | 3.2.2.16, 3.2.2.9 | WS0528 | -
S-adenosylmethioninamine:putrescine 3-aminopropyltransferase | H(+) + spermidine(3+) + 5'-S-methyl-5'-thioadenosine <=> putrescine + S-adenosylmethioninaminium | intracellular | 2.5.1.16 | WS2148 | -
S-adenosylmethioninamine:spermidine 3-aminopropyltransferase | H(+) + 5'-S-methyl-5'-thioadenosine + spermine(4+) <=> spermidine(3+) + S-adenosylmethioninaminium | intracellular | 2.5.1.16, 2.5.1.22 | WS2148 | -
L-cystathionine L-homocysteine-lyase (deaminating; pyruvate-forming) | H2O + L-cystathionine dizwitterion <=> homocysteine zwitterion + NH4(+) + pyruvate | intracellular | 4.4.1.8 | WS0402 | -
5-Methyltetrahydrofolate:L-homocysteine S-methyltransferase | L-methionine zwitterion + (6S)-5,6,7,8-tetrahydrofolate <=> homocysteine zwitterion + 5-methyltetrahydrofolate(2-) | intracellular | 2.1.1.13, 2.1.1.14 | WS1234 or WS0269 or WS1831 | -
5-Methyltetrahydropteroyltri-L-glutamate:L-homocysteine S-methyltransferase | homocysteine zwitterion + 5-methyltetrahydropteroyltri-L-glutamate(4-) <=> tetrahydropteroyltri-L-glutamate(4-) + L-methionine zwitterion | intracellular | 2.1.1.14 | WS0269 or WS1831 or WS1234 | -
ATP:L-methionine S-adenosyltransferase | H2O + ATP + L-methionine zwitterion <=> diphosphate(3-) + S-adenosyl-L-methionine + phosphate | intracellular | 2.5.1.6 | WS1994 | -
S-Adenosyl-L-methionine:L-homocysteine S-methyltransferase | H(+) + S-adenosyl-L-homocysteine + L-methionine zwitterion <=> homocysteine zwitterion + S-adenosyl-L-methionine | intracellular | 2.1.1.-, 2.1.1.10 | WS0269 or WS1234 or WS1831 | -
S-(5-deoxy-D-ribos-5-yl)-L-homocysteine homocysteine-lyase [(4S)-4,5-dihydroxypentan-2,3-dione-forming] | homocysteine zwitterion + (S)-4,5-dihydroxypentane-2,3-dione <=> S-(5-deoxy-D-ribos-5-yl)-L-homocysteine zwitterion | intracellular | 4.4.1.21 | WS2126 | -
S-Adenosyl-L-homocysteine homocysteinylribohydrolase | adenine + S-(5-deoxy-D-ribos-5-yl)-L-homocysteine zwitterion <=> S-adenosyl-L-homocysteine + H2O | intracellular | 3.2.2.9 | WS0528 | -
O-acetyl-L-homoserine:hydrogen sulfide S-(3-amino-3-carboxypropyl)transferase | O-acetyl-L-homoserine zwitterion + hydrogen sulfide <=> homocysteine zwitterion + acetate | intracellular | 2.5.1.49, 4.2.99.10, 4.2.99.8 | WS1015 or WS1894 | -
O3-acetyl-L-serine:hydrogen-sulfide 2-amino-2-carboxyethyltransferase | acetate + L-cysteine zwitterion <=> O-acetyl-L-serine zwitterion + hydrogen sulfide | intracellular | 2.5.1.47, 2.5.1.49, 2.5.1.65, 4.2.99.8 | WS1188 | -
L-Cysteine hydrogen-sulfide-lyase (deaminating; pyruvate-forming) | H2O + L-cysteine zwitterion <=> H(+) + NH4(+) + pyruvate + hydrogen sulfide | intracellular | 4.1.99.1, 4.4.1.1, 4.4.1.8 | WS0402 | -
L-Cystine L-Cysteine-lyase (deaminating) | H2O + L-cystine zwitterion <=> NH4(+) + pyruvate + 3-disulfanyl-L-alanine zwitterion | intracellular | 4.4.1.1, 4.4.1.8 | WS0402 | -
O-acetyl-L-homoserine acetate-lyase (L-homocysteine forming) | H(+) + thioredoxin + trioxidosulfanidosulfate(1-) + O-acetyl-L-homoserine zwitterion <=> homocysteine zwitterion + thioredoxin disulfide + acetate + HSO(3)(-) | intracellular | 2.5.1.49 | WS1015 or WS1894 | -
Trimethylaminoacetate:L-homosysteine S-methyltransferase | homocysteine zwitterion + betaine <=> N,N-dimethylglycine zwitterion + L-methionine zwitterion | intracellular | 2.1.1.5 | WS0269 or WS1234 or WS1831 | -
L-cysteate:2-oxoglutarate aminotransferase | 2-oxoglutarate + L-cysteate(1-) <=> 3-sulfonatopyruvate(2-) + L-glutamate | intracellular | 2.6.1.1 | WS0310 | -
3-sulfino-L-alanine:2-oxoglutarate aminotransferase | 2-oxoglutarate + 3-sulfino-L-alanine <=> 3-sulfinyl-pyruvate + L-glutamate | intracellular | 2.6.1.-, 2.6.1.1 | WS0310 | -
L-Cysteine:2-oxoglutarate aminotransferase | 2-oxoglutarate + L-cysteine zwitterion <=> 3-mercaptopyruvate + L-glutamate | intracellular | 2.6.1.1, 2.6.1.3 | WS0310 | -
L-cysteine:2-oxoglutarate aminotransferase | 2-oxoglutarate + L-cysteine zwitterion <=> 3-mercaptopyruvate + glutamate(1-) | intracellular | 2.6.1.1 | WS0310 | -

Genes: WS1729, WS0368, WS0450, WS0654, WS0528, WS2148, WS1234, WS0269, WS1831, WS0402, WS1994, WS2126, WS1188, WS0553, WS0310, WS1893, WS1015, WS1894

Subsystem: Cysteine and methionine metabolism